Generic genome-scale metabolic model of Homo sapiens (QuantitativeBiology/ai-hackathon-humangem): Fatty acid oxidation (part 2 of 3)
Organism: Homo sapiens
437 reactions and 70 genes.

- arachidonoyl-CoA + 9 CoA + 5 FAD + 9 H2O + 9 NAD+ -> 10 acetyl-CoA + 5 FADH2 + 9 H+ + 9 NADH in the mitochondria. Beta Oxidation of Long Chain Fatty Acid (EC 1.3.8.7), encoded by ACADM or ACADS. PMID 2565344, 3035565. MetaNetX MNXR99340.
- arachidonoyl-CoA + O2 -> 2-trans-cis,cis,cis,cis-4,8,11,14-eicosapentaenoyl-CoA + H2O2 in the mitochondria. acyl-CoA oxidase (EC 1.3.3.6), encoded by ACOX1. PMID 10407780, 7775433. MetaNetX MNXR162476.
- arachidonoyl-CoA + CoA + FAD + H2O + NAD+ -> acetyl-CoA + FADH2 + H+ + NADH + 3,6,9,12-octadecatetraenoyl-CoA in the mitochondria. Fatty Acid Beta Oxidation (C20:4->C18:4), Mitochondrial, encoded by ACADVL and HADHA and HADHB. PMID 20195903, 20490924, 17143551. MetaNetX MNXR157382.
- 3,6,9,12-octadecatetraenoyl-CoA -> 2,6,9,12-octadecatetraenoyl-CoA in the mitochondria. Isomerization of (C18:4), Mitochondrial (EC 5.3.3.8), encoded by ECI1. PMID 15351645. MetaNetX MNXR157377.
- CoA + H2O + NAD+ + 2,6,9,12-octadecatetraenoyl-CoA -> (4Z,7Z,10Z)-hexadecatrienoyl-CoA + acetyl-CoA + H+ + NADH in the mitochondria. Fatty Acid Beta Oxidation (C18:4->C16:3), Mitochondrial, encoded by HADHA and HADHB. PMID 20195903, 20490924, 17143551.
- (4Z,7Z,10Z,13Z,16Z,19Z)-docosahexaenoyl-CoA + CoA + H2O + NAD+ -> (5Z,8Z,11Z,14Z,17Z)-eicosapentaenoyl-CoA + acetyl-CoA + H+ + NADH in the mitochondria. Beta Oxidation of Long Chain Fatty Acid (EC 4.2.1.74), encoded by (ACADL and ECI1 and ECH1 and DECR1 and HADHA and HADHB) or (ACADL and ECI2 and ECH1 and DECR1 and HADHA and HADHB) or (ACAD9 and ECI1 and ECH1 and DECR1 and HADHA and HADHB) or (ACAD9 and ECI2 and ECH1 and DECR1 and HADHA and HADHB). PMID 2565344, 3035565. MetaNetX MNXR99356.
- (5Z,8Z,11Z,14Z,17Z)-eicosapentaenoyl-CoA + CoA + H2O + NAD+ -> (6Z,9Z,12Z,15Z)-octadecatetraenoyl-CoA + acetyl-CoA + H+ + NADH in the mitochondria. Beta Oxidation of Fatty Acid (EC 4.2.1.74), encoded by ACADM or ACADS. MetaNetX MNXR99344.
- (5Z,8Z,11Z,14Z,17Z)-eicosapentaenoyl-CoA + CoA + FAD + H2O + NAD+ -> acetyl-CoA + FADH2 + H+ + NADH + 3,6,9,12,15-octadecapentenoyl-CoA in the mitochondria. Fatty Acid Beta Oxidation (C20:5->C18:5), Mitochondrial, encoded by ACADVL and HADHA and HADHB. PMID 20195903, 20490924, 17143551. MetaNetX MNXR157385.
- 3,6,9,12,15-octadecapentenoyl-CoA -> 2,6,9,12,15-octadecapentenoyl-CoA in the mitochondria. Isomerization (C18:5), Mitochondrial (EC 5.3.3.8), encoded by ECI1. PMID 15351645. MetaNetX MNXR157379.
- CoA + H2O + NAD+ + 2,6,9,12,15-octadecapentenoyl-CoA -> acetyl-CoA + H+ + NADH + 4,7,10,13-hexadecatetraenoyl-CoA in the mitochondria. Fatty Acid Beta Oxidation (C18:5->C16:4), Mitochondrial, encoded by ACADVL and HADHA and HADHB. PMID 20195903, 20490924, 17143551. MetaNetX MNXR157378.
- (5Z,8Z,11Z,14Z,17Z)-eicosapentaenoyl-CoA + H2O -> CoA + H+ + 5,8,11,14,17-eicosapentenoic acid in the mitochondria. acyl-CoA thioesterase (EC 3.1.2.2), encoded by ACOT7 or ACOT8 or ACOT13 or ACOT2. PMID 11755680. MetaNetX MNXR154055.
- (15Z)-tetracosenoyl-CoA + 3 CoA + 3 FAD + 3 H2O + 3 NAD+ -> 3 acetyl-CoA + 3 FADH2 + 3 H+ + 3 NADH + oleoyl-CoA in the peroxisome. Beta Oxidation of Long Chain Fatty Acid (EC 4.2.1.74), encoded by (ACAA1 and HSD17B4 and ACOX1) or (ACAA1 and EHHADH and ACOX1). MetaNetX MNXR99361.
- (9Z,12Z,15Z,18Z)-tetracosatetraenoyl-CoA + CoA + FAD + H2O + NAD+ -> (7Z,10Z,13Z,16Z)-docosatetraenoyl-CoA + acetyl-CoA + FADH2 + H+ + NADH in the peroxisome. Beta Oxidation of Long Chain Fatty Acid (EC 4.2.1.74), encoded by (ACAA1 and HSD17B4 and ACOX1) or (ACAA1 and EHHADH and ACOX1). MetaNetX MNXR99363.
- (9Z,12Z,15Z,18Z,21Z)-tetracosapentaenoyl-CoA + CoA + FAD + H2O + NAD+ -> (7Z,10Z,13Z,16Z,19Z)-docosapentaenoyl-CoA + acetyl-CoA + FADH2 + H+ + NADH in the peroxisome. Beta Oxidation of Long Chain Fatty Acid (EC 4.2.1.74), encoded by (ACAA1 and HSD17B4 and ACOX1) or (ACAA1 and EHHADH and ACOX1). MetaNetX MNXR99364.
- (6Z,9Z,12Z,15Z,18Z)-tetracosapentaenoyl-CoA + CoA + FAD + H2O + NAD+ -> (4Z,7Z,10Z,13Z,16Z)-docosapentaenoyl-CoA + acetyl-CoA + FADH2 + H+ + NADH in the peroxisome. Beta Oxidation of Long Chain Fatty Acid (EC 4.2.1.74), encoded by (ACAA1 and HSD17B4 and ACOX1) or (ACAA1 and EHHADH and ACOX1). MetaNetX MNXR99365.
- (4Z,7Z,10Z,13Z,16Z)-docosapentaenoyl-CoA + CoA + FAD + H2O + NAD+ -> (5Z,8Z,11Z,14Z,17Z)-eicosapentaenoyl-CoA + acetyl-CoA + FADH2 + H+ + NADH in the peroxisome. Beta Oxidation of Long Chain Fatty Acid (EC 4.2.1.74), encoded by (ACAA1 and HSD17B4 and ACOX1) or (ACAA1 and EHHADH and ACOX1). MetaNetX MNXR99352.
- (5Z,8Z,11Z,14Z,17Z)-eicosapentaenoyl-CoA + CoA + H2O + NAD+ -> (6Z,9Z,12Z,15Z)-octadecatetraenoyl-CoA + acetyl-CoA + H+ + NADH in the peroxisome. Beta Oxidation of Long Chain Fatty Acid (EC 4.2.1.74), encoded by (ACAA1 and EHHADH and ACOX1) or (ACAA1 and HSD17B4 and ACOX1). MetaNetX MNXR99344.
- (6Z,9Z,12Z,15Z)-octadecatetraenoyl-CoA + 5 CoA + FAD + 5 H2O + 5 NAD+ -> 5 acetyl-CoA + FADH2 + 5 H+ + 5 NADH + octanoyl-CoA in the peroxisome. Beta Oxidation of Long Chain Fatty Acid (EC 4.2.1.74), encoded by (ACAA1 and HSD17B4 and ACOX1) or (ACAA1 and EHHADH and ACOX1). MetaNetX MNXR99330.
- (6Z,9Z,12Z,15Z)-octadecatetraenoyl-CoA + CoA + FAD + H2O + NAD+ -> acetyl-CoA + FADH2 + H+ + NADH + 4,7,10,13-hexadecatetraenoyl-CoA in the peroxisome. Fatty Acid Beta Oxidation (C18:4->C16:4), Peroxisomal, encoded by ACAA1 and EHHADH and HSD17B4 and ACOX1. PMID 20558530. MetaNetX MNXR157375.
- FAD + 4,7,10,13-hexadecatetraenoyl-CoA -> FADH2 + 2,4,7,10,13-hexadecapentaenoyl-CoA in the peroxisome. Fatty Acid Beta Oxidation (C16:4->C16:5), Peroxisomal (EC 1.3.3.6), encoded by ACOX1. PMID 18536048, 17458872. MetaNetX MNXR157360.
- H+ + NADPH + 2,4,7,10,13-hexadecapentaenoyl-CoA -> NADP+ + 3,7,10,13-hexadecatetraenoyl-CoA in the peroxisome. Fatty Acid Beta Oxidation (C16:5->C16:4), Peroxisomal (EC 1.3.1.124), encoded by DECR2. PMID 11514237. MetaNetX MNXR157363.
- 3,7,10,13-hexadecatetraenoyl-CoA -> 2,7,10,13-hexadecatetraenoyl-CoA in the peroxisome. Isomerization (C16:4), Peroxisomal, encoded by EHHADH or ECI2. PMID 1495956, 2303409, 10419495, 3582650. MetaNetX MNXR157362.
- CoA + H2O + NAD+ + 2,7,10,13-hexadecatetraenoyl-CoA -> acetyl-CoA + H+ + NADH + 5,8,11-tetradecatrienoyl-CoA in the peroxisome. Fatty Acid Beta Oxidation (C16:4->C14:3), Peroxisomal, encoded by ACAA1 and EHHADH and HSD17B4. PMID 7876265, 20558530. MetaNetX MNXR157358.
- CoA + FAD + H2O + NAD+ + 5,8,11-tetradecatrienoyl-CoA -> acetyl-CoA + FADH2 + H+ + NADH + 3,6,9-dodecatrienoyl-CoA in the peroxisome. Fatty Acid Beta Oxidation (C14:3->C12:3), Peroxisomal, encoded by ACAA1 and EHHADH and HSD17B4 and ACOX1. PMID 20558530. MetaNetX MNXR157342.
- 3,6,9-dodecatrienoyl-CoA -> 2,6,9-dodecatrienoyl-CoA in the peroxisome. Isomerization (C12:3), Peroxisomal, encoded by EHHADH or ECI2. PMID 1495956, 2303409, 10419495, 3582650. MetaNetX MNXR157330.
- CoA + H2O + NAD+ + 2,6,9-dodecatrienoyl-CoA -> acetyl-CoA + H+ + NADH + 4,7-decadienoyl-CoA in the peroxisome. Fatty Acid Beta Oxidation (C12:3->C10:2), Peroxisomal, encoded by ACAA1 and EHHADH and HSD17B4. PMID 20558530, 20064629. MetaNetX MNXR157329.
- FAD + 4,7-decadienoyl-CoA -> FADH2 + 2,4,7-decatrienoyl-CoA in the peroxisome. Fatty Acid Beta Oxidation (C10:2->C10:3), Peroxisomal (EC 1.3.3.6), encoded by ACOX1. PMID 18536048, 17458872. MetaNetX MNXR157317.
- H+ + NADPH + 2,4,7-decatrienoyl-CoA -> NADP+ + 3,7-decadienoyl-CoA in the peroxisome. Fatty Acid Beta Oxidation (C10:3->C10:2), Peroxisomal (EC 1.3.1.124), encoded by DECR2. PMID 11514237. MetaNetX MNXR157321.
- 3,7-decadienoyl-CoA -> 2,7-decadienoyl-CoA in the peroxisome. Isomerization (C10:2), Peroxisomal, encoded by EHHADH or ECI2. PMID 1495956, 2303409, 10419495, 3582650. MetaNetX MNXR157320.
- CoA + H2O + NAD+ + 2,7-decadienoyl-CoA -> acetyl-CoA + H+ + NADH + 5-octenoyl-CoA in the peroxisome. Fatty Acid Beta Oxidation (C10:2->C8:1), Peroxisomal, encoded by ACAA1 and EHHADH and HSD17B4. PMID 20558530. MetaNetX MNXR157319.
- CoA + FAD + H2O + NAD+ + 5-octenoyl-CoA -> acetyl-CoA + FADH2 + H+ + NADH + 3-hexenoyl-CoA in the peroxisome. Fatty Acid Beta Oxidation (C8:1->C6:1), Peroxisomal, encoded by ACAA1 and EHHADH and HSD17B4 and ACOX1. PMID 20558530.
- 3-hexenoyl-CoA -> (2E)-hexenoyl-CoA in the peroxisome. Isomerization (C6:1), Peroxisomal, encoded by EHHADH or ECI2. PMID 1495956, 2303409, 10419495, 3582650. MetaNetX MNXR128389.
- (2E)-hexenoyl-CoA + CoA + H2O + NAD+ -> acetyl-CoA + butyryl-CoA + H+ + NADH in the peroxisome. Fatty Acid Beta Oxidation (C6:1->C4:0), Peroxisomal, encoded by ACAA1 and EHHADH and HSD17B4. PMID 20064629. MetaNetX MNXR157404.
- (4Z,7Z,10Z,13Z,16Z)-docosapentaenoyl-CoA + FAD -> FADH2 + 2,4,7,10,13,16-docosahexenoyl-CoA in the peroxisome. Fatty Acid Beta Oxidation (C22:5->C22:6), Peroxisomal (EC 1.3.3.6), encoded by ACOX1. PMID 18536048, 17458872. MetaNetX MNXR157388.
- H+ + NADPH + 2,4,7,10,13,16-docosahexenoyl-CoA -> NADP+ + 3,7,10,13,16-docosapentenoyl-CoA in the peroxisome. Fatty Acid Beta Oxidation (C22:6->C22:5), Peroxisomal (EC 1.3.1.124), encoded by DECR2. PMID 11514237. MetaNetX MNXR157392.
- 3,7,10,13,16-docosapentenoyl-CoA -> (2E,7Z,10Z,13Z,16Z)-docosapentaenoyl-CoA in the peroxisome. Isomerization (C22:5), Peroxisomal, encoded by EHHADH or ECI2. PMID 1495956, 2303409, 10419495, 3582650. MetaNetX MNXR157390.
- (2E,7Z,10Z,13Z,16Z)-docosapentaenoyl-CoA + CoA + H2O + NAD+ -> acetyl-CoA + arachidonoyl-CoA + H+ + NADH in the peroxisome. Fatty Acid Beta Oxidation (C22:5->C20:4), Peroxisomal, encoded by ACAA1 and EHHADH and HSD17B4. PMID 20064629. MetaNetX MNXR157387.
- (6Z,9Z,12Z,15Z,18Z,21Z)-tetracosahexaenoyl-CoA + CoA + FAD + H2O + NAD+ -> (4Z,7Z,10Z,13Z,16Z,19Z)-docosahexaenoyl-CoA + acetyl-CoA + FADH2 + H+ + NADH in the peroxisome. Beta Oxidation of Long Chain Fatty Acid (EC 4.2.1.74), encoded by (ACAA1 and HSD17B4 and ACOX1) or (ACAA1 and EHHADH and ACOX1). MetaNetX MNXR99366.
- (4Z,7Z,10Z,13Z,16Z,19Z)-docosahexaenoyl-CoA + CoA + H2O + NAD+ -> (5Z,8Z,11Z,14Z,17Z)-eicosapentaenoyl-CoA + acetyl-CoA + H+ + NADH in the peroxisome. Beta Oxidation of Long Chain Fatty Acid (EC 4.2.1.74), encoded by (ACAA1 and HSD17B4 and ACOX1) or (ACAA1 and EHHADH and ACOX1). MetaNetX MNXR99356.
- CoA + FAD + H2O + hexacosanoyl-CoA + NAD+ -> acetyl-CoA + FADH2 + H+ + NADH + tetracosanoyl-CoA in the peroxisome. Beta Oxidation of Long Chain Fatty Acid (EC 4.2.1.74), encoded by (ACAA1 and HSD17B4 and ACOX1) or (ACAA1 and EHHADH and ACOX1). MetaNetX MNXR99367.
- 2 CoA + 2 FAD + 2 H2O + 2 NAD+ + tetracosanoyl-CoA -> 2 acetyl-CoA + eicosanoyl-CoA + 2 FADH2 + 2 H+ + 2 NADH in the peroxisome. Beta Oxidation of Long Chain Fatty Acid (EC 4.2.1.74), encoded by (ACAA1 and HSD17B4 and ACOX1) or (ACAA1 and EHHADH and ACOX1). MetaNetX MNXR99359.
- CoA + eicosanoyl-CoA + FAD + H2O + NAD+ -> acetyl-CoA + FADH2 + H+ + NADH + stearoyl-CoA in the peroxisome. Beta Oxidation of Long Chain Fatty Acid (EC 4.2.1.74), encoded by (ACAA1 and HSD17B4 and ACOX1) or (ACAA1 and EHHADH and ACOX1). MetaNetX MNXR99336.
- CoA + FAD + H2O + NAD+ + stearoyl-CoA -> acetyl-CoA + FADH2 + H+ + NADH + palmitoyl-CoA in the peroxisome. Beta Oxidation of Long Chain Fatty Acid (EC 2.3.1.16), encoded by (ACAA1 and HSD17B4 and ACOX1) or (ACAA1 and EHHADH and ACOX1). MetaNetX MNXR99313.
- 4 CoA + 4 FAD + 4 H2O + 4 NAD+ + palmitoyl-CoA -> 4 acetyl-CoA + 4 FADH2 + 4 H+ + 4 NADH + octanoyl-CoA in the peroxisome. Beta Oxidation of Long Chain Fatty Acid (EC 4.2.1.74), encoded by (ACAA1 and HSD17B4 and ACOX1) or (ACAA1 and EHHADH and ACOX1). MetaNetX MNXR99297.
- L-carnitine + palmitoyl-CoA <-> CoA + L-palmitoylcarnitine in the peroxisome. palmitoyl-CoA:L-carnitine O-palmitoyltransferase (EC 2.3.1.21), encoded by CPT1A and CPT2. PMID 1735445, 1988962, 2355017, 6361812, 7892212. MetaNetX MNXR190744.
- CoA + FAD + H2O + NAD+ + palmitoyl-CoA -> acetyl-CoA + FADH2 + H+ + myristoyl-CoA + NADH in the peroxisome. Fatty Acid Beta Oxidation (C16->C14), Peroxisomal, encoded by ACAA1 and EHHADH and HSD17B4 and ACOX1. PMID 11411544, 7876265. MetaNetX MNXR99295.
- CoA + FAD + H2O + myristoyl-CoA + NAD+ -> acetyl-CoA + FADH2 + H+ + lauroyl-CoA + NADH in the peroxisome. Fatty Acid Beta Oxidation (C14->C12), Peroxisomal, encoded by ACAA1 and EHHADH and HSD17B4 and ACOX1. PMID 11411544. MetaNetX MNXR99282.
- CoA + FAD + H2O + lauroyl-CoA + NAD+ -> acetyl-CoA + decanoyl-CoA + FADH2 + H+ + NADH in the peroxisome. Fatty Acid Beta Oxidation (C12->C10), Peroxisomal, encoded by ACAA1 and EHHADH and HSD17B4 and ACOX1. PMID 11411544. MetaNetX MNXR99273.
- CoA + decanoyl-CoA + FAD + H2O + NAD+ -> acetyl-CoA + FADH2 + H+ + NADH + octanoyl-CoA in the peroxisome. Fatty Acid Beta Oxidation (C10->C8), Peroxisomal, encoded by ACAA1 and EHHADH and HSD17B4 and ACOX1. PMID 11411544. MetaNetX MNXR99262.
- CoA + FAD + H2O + NAD+ + tetracosanoyl-CoA -> acetyl-CoA + docosanoyl-CoA + FADH2 + H+ + NADH in the peroxisome. Fatty Acid Beta Oxidation (C24->C22), Peroxisomal, encoded by ACAA1 and EHHADH and HSD17B4 and ACOX1. PMID 2117919.
- CoA + docosanoyl-CoA + FAD + H2O + NAD+ -> acetyl-CoA + eicosanoyl-CoA + FADH2 + H+ + NADH in the peroxisome. Fatty Acid Beta Oxidation (C22->C20), Peroxisomal, encoded by ACAA1 and EHHADH and HSD17B4 and ACOX1. PMID 11124748.
- hexacosanoylcarnitine [cytosol] <-> hexacosanoylcarnitine [mitochondria]. Transport into the Mitochondria (Carnitine), encoded by SLC25A20. MetaNetX MNXR100617.
- heptadecanoylcarnitine [cytosol] <-> heptadecanoylcarnitine [mitochondria]. Heptadecanoate Transport into the Mitochondria (EC 1.1.1.88), encoded by SLC25A20. PMID 14598172. MetaNetX MNXR100687.
- cholesterol + PC-LD pool -> 2-lysolecithin pool + cholesterol-ester pool in the extracellular. Lecithin-Cholesterol Acyltransferase (EC 2.3.1.43), encoded by LCAT. PMID 11435418, 11966470. MetaNetX MNXR101020.
- tetracosanoylcarnitine [cytosol] <-> tetracosanoylcarnitine [mitochondria]. Transport into the Mitochondria (Carnitine), encoded by SLC25A20. MetaNetX MNXR101064.
- (6Z,9Z)-octadecadienoylcarnitine [cytosol] <-> (6Z,9Z)-octadecadienoylcarnitine [mitochondria]. Transport into the Mitochondria (Carnitine) (EC 4.4.1.5), encoded by SLC25A20. MetaNetX MNXR101102.
- linoleic-carnitine [cytosol] <-> linoleic-carnitine [mitochondria]. Transport into the Mitochondria (Carnitine), encoded by SLC25A20. MetaNetX MNXR101106.
- gamma-linolenoylcarnitine [cytosol] <-> gamma-linolenoylcarnitine [mitochondria]. Transport into the Mitochondria (Carnitine), encoded by SLC25A20. MetaNetX MNXR101113.
- [ACP] + malonyl-CoA <-> CoA + malonyl-[ACP] in the mitochondria. malonyl-CoA-acp transacylase, mitochondrial (EC 2.3.1.39), encoded by MCAT. PMID 12882974. MetaNetX MNXR145557.
- (15Z)-tetracosenoylcarnitine [cytosol] <-> (15Z)-tetracosenoylcarnitine [mitochondria]. Transport into the Mitochondria (Carnitine) (EC 1.14.13.39), encoded by SLC25A20. MetaNetX MNXR102023.
- O-propanoylcarnitine [peroxisome] -> O-propanoylcarnitine [cytosol]. Transport into the Cytosol from Peroxisome (Carnitine), no gene assigned. PMID 7654220. MetaNetX MNXR102418.
- O-propanoylcarnitine [cytosol] <-> O-propanoylcarnitine [mitochondria]. Transport into the Mitochondria from Cytosol (Carnitine), encoded by SLC25A20. PMID 7654220. MetaNetX MNXR102418.
- pentadecanoylcarnitine [cytosol] <-> pentadecanoylcarnitine [mitochondria]. Pentadecanoate Transport into the Mitochondria (EC 4.2.1.17), encoded by SLC25A20. PMID 14598172. MetaNetX MNXR103324.
- H2O + (3R)-phytanoyl-CoA -> CoA + H+ + (3R)-phytanic acid in the peroxisome. peroxisomal acyl-CoA thioesterase (EC 3.1.2.2), encoded by ACOT2. PMID 10944470. MetaNetX MNXR127571.
- (6Z,9Z,12Z,15Z)-octadecatetraenoylcarnitine [cytosol] <-> (6Z,9Z,12Z,15Z)-octadecatetraenoylcarnitine [mitochondria]. Transport into the Mitochondria (Carnitine) (EC 2.4.3.7), encoded by SLC25A20. MetaNetX MNXR104603.
- (9Z,12Z,15Z,18Z,21Z)-tetracosapentaenoylcarnitine [cytosol] <-> (9Z,12Z,15Z,18Z,21Z)-tetracosapentaenoylcarnitine [mitochondria]. Transport into the Mitochondria (Carnitine), encoded by SLC25A20. MetaNetX MNXR104786.
- (6Z,9Z,12Z,15Z,18Z)-tetracosapentaenoylcarnitine [cytosol] <-> (6Z,9Z,12Z,15Z,18Z)-tetracosapentaenoylcarnitine [mitochondria]. Transport into the Mitochondria (Carnitine) (EC 3.6.1.15), encoded by SLC25A20. MetaNetX MNXR104790.
- (9Z,12Z,15Z,18Z)-tetracosatetraenoylcarnitine [cytosol] <-> (9Z,12Z,15Z,18Z)-tetracosatetraenoylcarnitine [mitochondria]. Transport into the Mitochondria (Carnitine), encoded by SLC25A20. MetaNetX MNXR104794.
- (5Z,8Z,11Z,14Z,17Z)-eicosapentaenoylcarnitine [cytosol] <-> (5Z,8Z,11Z,14Z,17Z)-eicosapentaenoylcarnitine [mitochondria]. Transport into the Mitochondria (Carnitine) (EC 1.11.1.7), encoded by SLC25A20. MetaNetX MNXR104904.
- tetradecenoylcarnitine(5) [cytosol] <-> tetradecenoylcarnitine(5) [mitochondria]. Transport into the Mitochondria (Carnitine) (EC 2.7.1.28), encoded by SLC25A20.
- ATP + CoA + palmitolate -> (2E)-hexadecenoyl-CoA + AMP + PPi in the endoplasmic reticulum. Long-Chain-Fatty-Acid-Coa Ligase (EC 6.2.1.3), encoded by ACSL4 or ACSL3 or ACSBG2 or SLC27A2 or ACSL1 or ACSL6 or ACSL5. PMID 8584017. MetaNetX MNXR105452.
- ATP + CoA + 8 H+ + stearidonic acid -> AMP + PPi + stearoyl-CoA in the endoplasmic reticulum. Long-Chain-Fatty-Acid-Coa Ligase (EC 6.2.1.3), encoded by ACSL4 or ACSL3 or ACSBG2 or SLC27A2 or ACSL1 or ACSL6 or ACSL5. PMID 8584017. MetaNetX MNXR163357.
- ATP + CoA + linolenate -> AMP + gamma-linolenoyl-CoA + PPi in the endoplasmic reticulum. Long-Chain-Fatty-Acid-Coa Ligase (EC 6.2.1.3), encoded by ACSL4 or ACSL3 or ACSBG2 or SLC27A2 or ACSL1 or ACSL6 or ACSL5. PMID 8584017. MetaNetX MNXR105453.
- gamma-linolenoyl-CoA + H+ + malonyl-CoA -> 3-oxo-dihomo-gamma-linolenoyl-CoA + CO2 + CoA in the endoplasmic reticulum. microsomal epoxide hydrolase (gamma-linolenoyl-CoA) (EC 3.3.2.9), encoded by ELOVL5 or ELOVL1 or ELOVL6 or ELOVL2. PMID 10970790. Rhea 35379; MetaNetX MNXR103788.
- 3-oxooleoyl-CoA + CoA -> acetyl-CoA + palmitoleoyl-CoA in the mitochondria. long-chain-acyl-CoA dehydrogenase (EC 2.3.1.86), encoded by HADHB or ACAA2. MetaNetX MNXR163367.
- (3S)-3-hydroxylinoleoyl-CoA + NAD+ <-> 3-oxolinoleoyl-CoA + H+ + NADH in the cytosol. 3-hydroxyacyl-CoA dehydrogenase (EC 1.1.1.35), no gene assigned. PMID 7846063. MetaNetX MNXR103448.
- ATP + CoA + linoleate -> AMP + linoleoyl-CoA + PPi in the mitochondria. long-chain-fatty-acid-CoA ligase (EC 6.2.1.3), encoded by ACSL4 or ACSL3 or ACSL1 or ACSL6 or ACSL5. PMID 10479480, 10675551, 11707336, 9784915. Rhea 33651; MetaNetX MNXR153482.
- 5 CoA + 3 FAD + 5 H2O + linoleoyl-CoA + 5 NAD+ -> 5 acetyl-CoA + 3 FADH2 + 5 H+ + 5 NADH + octanoyl-CoA in the mitochondria. Beta Oxidation of Fatty Acid (EC 4.2.1.74), encoded by ACADM or ACADS. MetaNetX MNXR99321.
- FAD + H2O + linoleoyl-CoA -> FADH2 + 3-hydroxyoctadecadienoyl-CoA in the mitochondria. Fatty Acid Beta Oxidation (C18:2->C18:2Oh), Mitochondrial, encoded by ACADVL and HADHA. PMID 9510849.
- 3-hydroxyoctadecadienoyl-CoA [mitochondria] <-> 3-hydroxyoctadecadienoyl-CoA [cytosol]. Transport of 3-hydroxyoctadecadienoyl-CoA from Mitochondria into Cytosol, encoded by DBI. PMID 20511713, 11859412, 16908521, 8001684.
- ATP + CoA + linoleate -> AMP + linoleoyl-CoA + PPi in the peroxisome. long-chain-fatty-acid-CoA ligase (EC 6.2.1.3), encoded by ACSL4 or ACSL3 or SLC27A2 or ACSL1 or ACSL6 or ACSL5. PMID 10479480, 10675551, 11707336, 9784915. Rhea 33651; MetaNetX MNXR153482.
- L-carnitine + linoleoyl-CoA -> CoA + linoleic-carnitine in the peroxisome. palmitoyl-CoA:L-carnitine O-palmitoyltransferase (EC 2.3.1.21), encoded by CPT1A and CPT2. PMID 1735445, 1988962, 2355017, 6361812, 7892212. MetaNetX MNXR101105.
- (3S)-3-hydroxy-cis,cis-palmito-7,10-dienoyl-CoA + NAD+ <-> 3-oxo-cis,cis-7,10-hexadecadienoyl-CoA + H+ + NADH in the cytosol. 3-hydroxyacyl-CoA dehydrogenase (EC 1.1.1.35), no gene assigned. PMID 10407780, 7775433. MetaNetX MNXR103515.
- 3(S)-hydroxy-(5Z,8Z)-tetradecadienoyl-CoA + NAD+ <-> 3-oxo-cis,cis-5,8-tetradecadienoyl-CoA + H+ + NADH in the cytosol. 3-hydroxyacyl-CoA dehydrogenase (EC 1.1.1.35), no gene assigned. PMID 11451959. MetaNetX MNXR103516.
- (3S)-3-hydroxydodec-cis-6-enoyl-CoA + NAD+ <-> 3-oxolaur-6-cis-enoyl-CoA + H+ + NADH in the cytosol. 3-hydroxyacyl-CoA dehydrogenase (EC 1.1.1.35), no gene assigned. PMID 11451959. MetaNetX MNXR103517.
- (S)-3-hydroxypalmitoleoyl-CoA + NAD+ <-> 3-oxopalmitoleoyl-CoA + H+ + NADH in the cytosol. 3-hydroxyacyl-CoA dehydrogenase (EC 1.1.1.35), no gene assigned. PMID 11427448, 7923814, 8319713, 9920399. MetaNetX MNXR103757.
- cis-(3S)-hydroxytetradec-7-enoyl-CoA + NAD+ <-> 3-oxomyrist-7-enoyl-CoA + H+ + NADH in the cytosol. 3-hydroxyacyl-CoA dehydrogenase (EC 1.1.1.35), no gene assigned. PMID 11427448, 7923814, 8319713, 9920399. MetaNetX MNXR103758.
- NAD+ + 3(S)-3-hydroxydodecen-(5Z)-oyl-CoA <-> H+ + NADH + 3-oxolaur-cis-5-enoyl-CoA in the cytosol. 3-hydroxyacyl-CoA dehydrogenase (EC 1.1.1.35), no gene assigned. PMID 11427448. MetaNetX MNXR103759.
- ATP + CoA + palmitolate -> AMP + palmitoleoyl-CoA + PPi in the mitochondria. long-chain-fatty-acid-CoA ligase (EC 6.2.1.3), encoded by ACSL4 or ACSL3 or ACSL1 or ACSL6 or ACSL5. PMID 10479480, 9784915. Rhea 33647; MetaNetX MNXR191014.
- ATP + CoA + palmitolate -> AMP + palmitoleoyl-CoA + PPi in the peroxisome. long-chain-fatty-acid-CoA ligase (EC 6.2.1.3), encoded by ACSL4 or ACSL3 or SLC27A2 or ACSL1 or ACSL6 or ACSL5. PMID 10479480, 9784915. Rhea 33647; MetaNetX MNXR191014.
- FADH2 + trans,cis-dodeca-2,5-dienoyl-CoA <-> (5Z)-dodecenoyl-CoA + FAD in the mitochondria. acyl-CoA dehydrogenase long chain (trans,cis-dodeca-2,5-dienoyl-CoA) (EC 1.3.8.7, 1.3.8.8, 1.3.8.9), encoded by ACADL. PMID 1047780, 11135616, 8973539.
- FADH2 + trans,cis-dodeca-2,5-dienoyl-CoA <-> (5Z)-dodecenoyl-CoA + FAD in the peroxisome. medium-chain acyl-CoA dehydrogenase (trans,cis-dodeca-2,5-dienoyl-CoA) (EC 1.3.8.7, 1.3.8.8, 1.3.8.9), encoded by ACOX3 or ACOX1. PMID 1047780, 11135616, 8973539.
- H2O + trans,cis-dodeca-2,5-dienoyl-CoA <-> 3(S)-3-hydroxydodecen-(5Z)-oyl-CoA in the mitochondria. enoyl-CoA hydratase (EC 4.2.1.17), encoded by HADHA or ECHS1 or HADHB. PMID 10407780, 7923814, 9568246, 9920399.
- NAD+ + 3(S)-3-hydroxydodecen-(5Z)-oyl-CoA <-> H+ + NADH + 3-oxolaur-cis-5-enoyl-CoA in the mitochondria. 3-hydroxyacyl-CoA dehydrogenase (EC 1.1.1.35), encoded by HADHA or HSD17B10. PMID 11427448.
- H2O + trans,cis-dodeca-2,5-dienoyl-CoA <-> 3(S)-3-hydroxydodecen-(5Z)-oyl-CoA in the peroxisome. enoyl-CoA hydratase (EC 4.2.1.17), encoded by EHHADH. PMID 10407780, 7923814, 9568246, 9920399.
- NAD+ + 3(S)-3-hydroxydodecen-(5Z)-oyl-CoA <-> H+ + NADH + 3-oxolaur-cis-5-enoyl-CoA in the peroxisome. 3-hydroxyacyl-CoA dehydrogenase (EC 1.1.1.35), encoded by EHHADH or HSD17B4. PMID 11427448.
- (5Z,8Z)-tetradecadienoyl-CoA + O2 -> H2O2 + trans-2-cis,cis-5,8-tetradecatrienoyl-CoA in the mitochondria. acyl-CoA oxidase (EC 1.3.3.6), encoded by ACOX1. PMID 10407780, 7775433.
- trans-2-cis,cis-5,8-tetradecatrienoyl-CoA <-> (3E,5Z,8Z)-tetradecatrienoyl-CoA in the mitochondria. dodecenoyl-CoA isomerase (EC 5.3.3.8), encoded by ECI1 or ECI2. PMID 10407780, 7775433.
- (3E,5Z,8Z)-tetradecatrienoyl-CoA <-> trans-2-cis,cis-4,8-tetradecatrienoyl-CoA in the mitochondria. enoyl-CoA hydratase ((3E,5Z,8Z)-tetradecatrienoyl-CoA) (EC 2.3.1.16), encoded by ECH1. PMID 10407780, 7775433.
- H+ + NADPH + trans-2-cis,cis-4,8-tetradecatrienoyl-CoA <-> NADP+ + trans-3-cis-8-tetradecadienoyl-CoA in the mitochondria. 2,4-dienoyl-CoA reductase (nadph) (EC 1.3.1.34), encoded by DECR1. PMID 10407780, 7775433. MetaNetX MNXR162482.
- trans-2-cis-8-tetradecadienoyl-CoA <-> trans-3-cis-8-tetradecadienoyl-CoA in the mitochondria. dodecenoyl-CoA isomerase (EC 5.3.3.8), encoded by ECI1 or ECI2. PMID 10407780, 7775433. MetaNetX MNXR162483.
- H2O + trans-2-cis-8-tetradecadienoyl-CoA <-> (3S)-3-hydroxy-cis-8-tetradecenoyl-CoA in the mitochondria. enoyl-CoA hydratase (EC 4.2.1.17), encoded by HADHA or ECHS1 or HADHB. PMID 10407780, 7775433. MetaNetX MNXR162484.
- NAD+ + (3S)-3-hydroxy-cis-8-tetradecenoyl-CoA <-> H+ + NADH + 3-oxo-cis-8-tetradecenoyl-CoA in the mitochondria. 3-hydroxyacyl-CoA dehydrogenase (EC 1.1.1.35), encoded by HADHA or HSD17B10. PMID 10407780, 7775433. MetaNetX MNXR162485.
- ATP + CoA + (3S)-phytanic acid -> AMP + PPi + 3(S)-phytanoyl-CoA in the cytosol. phytanate-CoA ligase (EC 6.2.1.24), no gene assigned. PMID 11356164. MetaNetX MNXR103785.
- ATP + CoA + (3S)-phytanic acid -> AMP + PPi + 3(S)-phytanoyl-CoA in the peroxisome. phytanate-CoA ligase (EC 6.2.1.24), encoded by SLC27A2. PMID 11356164.
- AKG + O2 + 3(S)-phytanoyl-CoA -> CO2 + succinate + 3(S)-2-hydroxyphytanoyl-CoA in the peroxisome. phytanoyl-CoA dioxygenase (EC 1.14.11.18), encoded by PHYH. PMID 8954107.
- 3(S)-2-hydroxyphytanoyl-CoA <-> 2(S)-pristanal + formyl-CoA in the peroxisome. 2-hydroxyacyl-CoA lyase (3(S)-2-hydroxyphytanoyl-CoA) (EC 1.2.1.3), encoded by HACL1. PMID 10468558.
- 2(S)-pristanal + H2O + NAD+ <-> 2 H+ + NADH + (2S)-pristanic acid in the peroxisome. Long-Chain-Aldehyde Dehydrogenase (EC 1.2.1.48), encoded by ALDH3A2. PMID 11356164, 9662422. Rhea 44016; MetaNetX MNXR95747.
- ATP + CoA + (2S)-pristanic acid -> (2S)-pristanoyl-CoA + AMP + PPi in the peroxisome. long-chain-fatty-acid-CoA ligase (EC 6.2.1.3), encoded by SLC27A2. PMID 11060359, 11356164. MetaNetX MNXR162488.
- ATP + CoA + (2S)-pristanic acid -> AMP + PPi + pristanoyl-CoA in the peroxisome. Fatty Acid Activation (C15), Peroxisomal, encoded by SLC27A2. PMID 11591435, 10198260. Rhea 47264; MetaNetX MNXR191024.
- 3 CoA + 2 FAD + 3 H2O + 3 NAD+ + pristanoyl-CoA -> acetyl-CoA + 2 FADH2 + 5 H+ + 3 NADH + 2 propanoyl-CoA + 4,8-dimethylnonanoyl-CoA in the peroxisome. Peroxisomal Lumped Long Chain Fatty Acid Oxidation (EC 3.1.4.17), encoded by ACAA1 and ACOX3 and EHHADH and HSD17B4. PMID 11591435, 12814641, 15599942, 1679347, 7487879, 8188243. MetaNetX MNXR102497.
- L-carnitine + 4,8-dimethylnonanoyl-CoA <-> 4,8-dimethylnonanoylcarnitine + CoA in the peroxisome. Carnitine Dimethyl Nonanoyl Transferase, Revsible, Peroxisomal (EC 2.3.1.7), encoded by CROT or CRAT. PMID 15464416, 7829107. MetaNetX MNXR190742.
- H2O + pristanoyl-CoA -> CoA + H+ + (2S)-pristanic acid in the peroxisome. peroxisomal acyl-CoA thioesterase (EC 3.1.2.2), encoded by ACOT2. PMID 10944470. Rhea 40415; MetaNetX MNXR127570.
- CoA + FAD + H2O + NAD+ + pristanoyl-CoA -> 4,8,12-trimethyltridecanoyl-CoA + FADH2 + H+ + NADH + propanoyl-CoA in the peroxisome. Fatty Acid Beta Oxidation (C15Br->C13Br), Peroxisomal, encoded by ACAA1 and ACOX3 and EHHADH and HSD17B4. PMID 11591435.
- 4,8,12-trimethyltridecanoyl-CoA + CoA + FAD + H2O + NAD+ -> acetyl-CoA + FADH2 + H+ + NADH + 2,6,10-trimethyl undecanoyl-CoA in the peroxisome. Fatty Acid Beta Oxidation (C13Br->C11Br), Peroxisomal, encoded by ACAA1 and ACOX3 and EHHADH and HSD17B4. PMID 11591435.
- CoA + FAD + H2O + NAD+ + 2,6,10-trimethyl undecanoyl-CoA -> FADH2 + H+ + NADH + propanoyl-CoA + 4,8-dimethylnonanoyl-CoA in the peroxisome. Fatty Acid Beta Oxidation (C11Br->C9Br), Peroxisomal, encoded by ACAA1 and ACOX3 and EHHADH and HSD17B4. PMID 11591435.
- (2R)-pristanic acid + ATP + CoA -> (2R)-pristanoyl-CoA + AMP + PPi in the cytosol. leukotriene-B4 20-monooxygenase ((2R)-pristanic acid) (EC 1.14.14.94), no gene assigned. PMID 11356164. MetaNetX MNXR103786.
- H+ + NADPH + trans-2-cis,cis,cis-8,11,14-eicosatetraenoyl-CoA <-> dihomo-gamma-linolenoyl-CoA + NADP+ in the endoplasmic reticulum. ELOVL fatty acid elongase (trans-2-cis,cis,cis-8,11,14-eicosatetraenoyl-CoA) (EC 3.3.2.9), encoded by ELOVL1. PMID 10970790. Rhea 39319; MetaNetX MNXR103789.
- dihomo-gamma-linolenoyl-CoA + H+ + malonyl-CoA -> 3-oxo-docosa-cis,cis,cis-10,13,16-trienoyl-CoA + CO2 + CoA in the endoplasmic reticulum. ELOVL fatty acid elongase (dihomo-gamma-linolenoyl-CoA) (EC 2.3.1.199), encoded by ELOVL5 or ELOVL1 or ELOVL6 or ELOVL2. PMID 10970790.
- 3-oxo-docosa-cis,cis,cis-10,13,16-trienoyl-CoA + H+ + NADPH <-> 3(S)-hydroxy-10,13,16-all-cis-docosatrienoyl-CoA + NADP+ in the endoplasmic reticulum. ELOVL fatty acid elongase (3-oxo-docosa-cis,cis,cis-10,13,16-trienoyl-CoA) (EC 6.2.1.3), encoded by ELOVL1. PMID 10970790.
- 3(S)-hydroxy-10,13,16-all-cis-docosatrienoyl-CoA <-> H2O + trans,cis,cis,cis-2,10,13,16-docosatetraenoyl-CoA in the endoplasmic reticulum. ELOVL fatty acid elongase (3(S)-hydroxy-10,13,16-all-cis-docosatrienoyl-CoA) (EC 1.3.1.70), encoded by ELOVL1. PMID 10970790. MetaNetX MNXR103818.
- H+ + NADPH + trans,cis,cis,cis-2,10,13,16-docosatetraenoyl-CoA <-> 10,13,16-docosatrienoyl-CoA + NADP+ in the endoplasmic reticulum. ELOVL fatty acid elongase (trans,cis,cis,cis-2,10,13,16-docosatetraenoyl-CoA) (EC 2.3.1.16), encoded by ELOVL1. PMID 10970790. MetaNetX MNXR103819.
- (6Z,9Z,12Z,15Z)-octadecatetraenoyl-CoA + H+ + malonyl-CoA -> 3-keto-eicosa-8,11,14,17-all-cis-tetraenoyl-CoA + CO2 + CoA in the endoplasmic reticulum. microsomal epoxide hydrolase ((6Z,9Z,12Z,15Z)-octadecatetraenoyl-CoA) (EC 3.3.2.9), encoded by ELOVL5 or ELOVL1 or ELOVL6 or ELOVL2. PMID 10970790. Rhea 35391; MetaNetX MNXR103792.
- 3-keto-eicosa-8,11,14,17-all-cis-tetraenoyl-CoA + H+ + NADPH <-> 3(S)-hydroxy-all-cis-8,11,14,17-eicosatetraenoyl-CoA + NADP+ in the endoplasmic reticulum. ELOVL fatty acid elongase (3-keto-eicosa-8,11,14,17-all-cis-tetraenoyl-CoA) (EC 3.1.3.59), encoded by ELOVL1. PMID 10970790. MetaNetX MNXR103794.
- 3(S)-hydroxy-all-cis-8,11,14,17-eicosatetraenoyl-CoA <-> eicosa-(2E,8Z,11Z,14Z,17Z)-pentaenoyl-CoA + H2O in the endoplasmic reticulum. ELOVL fatty acid elongase (3(S)-hydroxy-all-cis-8,11,14,17-eicosatetraenoyl-CoA) (EC 2.3.1.199), encoded by ELOVL1. PMID 10970790. MetaNetX MNXR103795.
- eicosa-(2E,8Z,11Z,14Z,17Z)-pentaenoyl-CoA + H+ + NADPH <-> (8Z,11Z,14Z,17Z)-eicosatetraenoyl-CoA + NADP+ in the endoplasmic reticulum. ELOVL fatty acid elongase (eicosa-(2E,8Z,11Z,14Z,17Z)-pentaenoyl-CoA) (EC 2.3.1.199), encoded by ELOVL1. PMID 10970790. MetaNetX MNXR103790.
- (8Z,11Z,14Z,17Z)-eicosatetraenoyl-CoA + H+ + malonyl-CoA -> 3-oxo-docosa-10,13,16,19-all-cis-tetraenoyl-CoA + CO2 + CoA in the endoplasmic reticulum. ELOVL fatty acid elongase ((8Z,11Z,14Z,17Z)-eicosatetraenoyl-CoA) (EC 2.3.1.199), encoded by ELOVL5 or ELOVL1 or ELOVL6 or ELOVL2. PMID 10970790.
- 3-oxo-docosa-10,13,16,19-all-cis-tetraenoyl-CoA + H+ + NADPH <-> 3(S)-hydroxy-docosa-10,13,16,19-all-cis-tetraenoyl-CoA + NADP+ in the endoplasmic reticulum. ELOVL fatty acid elongase (3-oxo-docosa-10,13,16,19-all-cis-tetraenoyl-CoA) (EC 6.2.1.3), encoded by ELOVL1. PMID 10970790.
- 3(S)-hydroxy-docosa-10,13,16,19-all-cis-tetraenoyl-CoA <-> H2O + trans,cis,cis,cis,cis-2,10,13,16,19-docosapentaenoyl-CoA in the endoplasmic reticulum. ELOVL fatty acid elongase (EC 2.3.1.199), encoded by ELOVL1. PMID 10970790. MetaNetX MNXR103823.
- H+ + NADPH + trans,cis,cis,cis,cis-2,10,13,16,19-docosapentaenoyl-CoA <-> 10,13,16,19-docosatetraenoyl-CoA + NADP+ in the endoplasmic reticulum. ELOVL fatty acid elongase (EC 1.1.1.35), encoded by ELOVL1. PMID 10970790. MetaNetX MNXR103820.
- 10,13,16,19-docosatetraenoyl-CoA + H+ + malonyl-CoA -> 3-oxo-tetracosa-12,15,18,21-all-cis-tetraenoyl-CoA + CO2 + CoA in the endoplasmic reticulum. ELOVL fatty acid elongase (10,13,16,19-docosatetraenoyl-CoA) (EC 2.3.1.199), encoded by ELOVL5 or ELOVL1 or ELOVL6 or ELOVL2. PMID 10970790.
- 3-oxo-tetracosa-12,15,18,21-all-cis-tetraenoyl-CoA + H+ + NADPH <-> 3(S)-hydroxy-tetracosa-12,15,18,21-all-cis-tetraenoyl-CoA + NADP+ in the endoplasmic reticulum. ELOVL fatty acid elongase (3-oxo-tetracosa-12,15,18,21-all-cis-tetraenoyl-CoA) (EC 2.3.1.199), encoded by ELOVL1. PMID 10970790.
- 3-oxo-tetracosa-9,12,15,18-all-cis-tetraenoyl-CoA + H+ + NADPH <-> 3(S)-hydroxy-tetracosa-12,15,18,21-all-cis-tetraenoyl-CoA + NADP+ in the endoplasmic reticulum. ELOVL fatty acid elongase (3-oxo-tetracosa-9,12,15,18-all-cis-tetraenoyl-CoA) (EC 6.2.1.3), encoded by ELOVL1. PMID 10970790. MetaNetX MNXR103810.
- 3(S)-hydroxy-tetracosa-12,15,18,21-all-cis-tetraenoyl-CoA <-> 2-trans-9,12,15,18-all-cis-tetracosapentaenoyl-CoA + H2O in the endoplasmic reticulum. ELOVL fatty acid elongase (EC 2.3.1.199), encoded by ELOVL1. PMID 10970790. MetaNetX MNXR103811.
- 2-trans-9,12,15,18-all-cis-tetracosapentaenoyl-CoA + H+ + NADPH <-> (9Z,12Z,15Z,18Z)-tetracosatetraenoyl-CoA + NADP+ in the endoplasmic reticulum. ELOVL fatty acid elongase (2-trans-9,12,15,18-all-cis-tetracosapentaenoyl-CoA) (EC 2.3.1.199), encoded by ELOVL1. PMID 10970790. MetaNetX MNXR103806.
- 3(S)-hydroxy-tetracosa-12,15,18,21-all-cis-tetraenoyl-CoA <-> H2O + trans,cis,cis,cis,cis-2,12,15,18,21-tetracosapentaenoyl-CoA in the endoplasmic reticulum. ELOVL fatty acid elongase (EC 2.3.1.199), encoded by ELOVL1. PMID 10970790. MetaNetX MNXR103827.
- H+ + NADPH + trans,cis,cis,cis,cis-2,12,15,18,21-tetracosapentaenoyl-CoA <-> 12,15,18,21-tetracosatetraenoyl-CoA + NADP+ in the endoplasmic reticulum. ELOVL fatty acid elongase (EC 2.3.1.199), encoded by ELOVL1. PMID 10970790. MetaNetX MNXR103824.
- (5Z,8Z,11Z,14Z,17Z)-eicosapentaenoyl-CoA + H+ + malonyl-CoA -> 3-oxo-docosa-7,10,13,16,19-all-cis-pentaenoyl-CoA + CO2 + CoA in the endoplasmic reticulum. long-chain-aldehyde dehydrogenase ((5Z,8Z,11Z,14Z,17Z)-eicosapentaenoyl-CoA) (EC 1.2.1.48), encoded by ELOVL5 or ELOVL1 or ELOVL6 or ELOVL2. PMID 10970790.
- 3-oxo-docosa-7,10,13,16,19-all-cis-pentaenoyl-CoA + H+ + NADPH <-> 3(S)-hydroxy-docosa-7,10,13,16,19-all-cis-pentaenoyl-CoA + NADP+ in the endoplasmic reticulum. ELOVL fatty acid elongase (3-oxo-docosa-7,10,13,16,19-all-cis-pentaenoyl-CoA) (EC 6.2.1.24), encoded by ELOVL1. PMID 10970790.